Biosynthesis of secondary metabolites - Paenibacillus lutimineralis (part 3 of 3)
KEGG pathway plut01110
Organism: Paenibacillus lutimineralis (Prokaryotes > Bacteria > Bacilli > Paenibacillus)
The steps and any description are KEGG's general ones. This genome's genes are matched to them by orthology.

Further reactions
N-Acetyl-L-glutamate 5-semialdehyde <=> N-Acetyl-L-glutamate 5-phosphate. N-Acetyl-L-glutamate 5-semialdehyde + Orthophosphate + NADP+ <=> N-Acetyl-L-glutamate 5-phosphate + NADPH + H+ (R03443, EC 1.2.1.38). Catalysed by N-acetyl-gamma-glutamyl-phosphate reductase: EI981_26160.
S-Adenosylmethioninamine + Putrescine <=> Spermidine. S-Adenosylmethioninamine + Putrescine <=> 5'-Methylthioadenosine + Spermidine (R01920, EC 2.5.1.16). Catalysed by spermidine synthase: EI981_00545.
sn-Glycerol 3-phosphate <=> Glycerone phosphate. sn-Glycerol 3-phosphate + NAD+ <=> Glycerone phosphate + NADH + H+ (R00842, EC 1.1.1.94). Catalysed by glycerol-3-phosphate dehydrogenase (NAD(P)+): EI981_10265.
sn-Glycerol 3-phosphate <=> Glycerone phosphate. sn-Glycerol 3-phosphate + NADP+ <=> Glycerone phosphate + NADPH + H+ (R00844, EC 1.1.1.94). Catalysed by glycerol-3-phosphate dehydrogenase (NAD(P)+): EI981_10265.
sn-Glycerol 3-phosphate <=> Glycerone phosphate. sn-Glycerol 3-phosphate + FAD <=> Glycerone phosphate + FADH2 (R00848, EC 1.1.5.3). Catalysed by glycerol-3-phosphate dehydrogenase: EI981_06525.
sn-Glycerol 3-phosphate <=> 1-Acyl-sn-glycerol 3-phosphate. Acyl phosphate + sn-Glycerol 3-phosphate <=> 1-Acyl-sn-glycerol 3-phosphate + Orthophosphate (R12241, EC 2.3.1.275). Catalysed by acyl phosphate:glycerol-3-phosphate acyltransferase: plsY (EI981_10260), EI981_16560.
D-Ribulose 5-phosphate <=> D-Xylulose 5-phosphate (R01529, EC 5.1.3.1). Catalysed by ribulose-phosphate 3-epimerase: rpe (EI981_07435), EI981_09380.
2-Polyprenyl-6-methoxy-1,4-benzoquinone <=> 2-Polyprenyl-3-methyl-6-methoxy-1,4-benzoquinone. 2-Polyprenyl-6-methoxy-1,4-benzoquinone + S-Adenosyl-L-methionine <=> 2-Polyprenyl-3-methyl-6-methoxy-1,4-benzoquinone + S-Adenosyl-L-homocysteine (R08774). Catalysed by demethylmenaquinone methyltransferase / 2-methoxy-6-polyprenyl-1,4-benzoquinol methylase: EI981_10320.
D-Fructose 6-phosphate <=> D-Fructose 1,6-bisphosphate. ATP + D-Fructose 6-phosphate <=> ADP + D-Fructose 1,6-bisphosphate (R00756, EC 2.7.1.11). Catalysed by 6-phosphofructokinase 1: pfkA (EI981_19355).
D-Fructose 1,6-bisphosphate <=> Glycerone phosphate + D-Glyceraldehyde 3-phosphate (R01068, EC 4.1.2.13). Catalysed by fructose-bisphosphate aldolase, class I: EI981_16485; fructose-bisphosphate aldolase, class II: fba (EI981_00585).
D-Glyceraldehyde 3-phosphate <=> Glycerone phosphate (R01015, EC 5.3.1.1). Catalysed by triosephosphate isomerase (TIM): EI981_01060.
D-Glyceraldehyde 3-phosphate <=> 3-Phospho-D-glyceroyl phosphate. D-Glyceraldehyde 3-phosphate + Orthophosphate + NAD+ <=> 3-Phospho-D-glyceroyl phosphate + NADH + H+ (R01061, EC 1.2.1.12). Catalysed by glyceraldehyde 3-phosphate dehydrogenase (phosphorylating): gap (EI981_01050).
D-Glyceraldehyde 3-phosphate + D-Fructose 6-phosphate <=> D-Erythrose 4-phosphate + D-Xylulose 5-phosphate. D-Fructose 6-phosphate + D-Glyceraldehyde 3-phosphate <=> D-Erythrose 4-phosphate + D-Xylulose 5-phosphate (R01067, EC 2.2.1.1). Catalysed by transketolase: tkt (EI981_21810).
D-Glyceraldehyde 3-phosphate + Sedoheptulose 7-phosphate <=> D-Xylulose 5-phosphate + D-Ribose 5-phosphate. Sedoheptulose 7-phosphate + D-Glyceraldehyde 3-phosphate <=> D-Ribose 5-phosphate + D-Xylulose 5-phosphate (R01641, EC 2.2.1.1). Catalysed by transketolase: tkt.
D-Ribose 5-phosphate <=> 5-Phospho-alpha-D-ribose 1-diphosphate. ATP + D-Ribose 5-phosphate <=> AMP + 5-Phospho-alpha-D-ribose 1-diphosphate (R01049, EC 2.7.6.1). Catalysed by ribose-phosphate pyrophosphokinase: EI981_00195, EI981_00840.
D-Ribose 5-phosphate <=> D-Ribulose 5-phosphate (R01056, EC 5.3.1.6). Catalysed by ribose 5-phosphate isomerase A: rpiA (EI981_18120).
D-Fructose 6-phosphate <=> D-Fructose 1,6-bisphosphate. D-Fructose 1,6-bisphosphate + H2O <=> D-Fructose 6-phosphate + Orthophosphate (R00762, EC 3.1.3.11). Catalysed by fructose-1,6-bisphosphatase II: glpX (EI981_19365).
L-2-Aminoadipate <=> 2-Oxoadipate. L-2-Aminoadipate + 2-Oxoglutarate <=> 2-Oxoadipate + L-Glutamate (R01939, EC 2.6.1.39). Catalysed by 2-aminoadipate transaminase: EI981_15185, EI981_20830.
2-Oxoadipate <=> Glutaryl-CoA. 2-Oxoadipate + CoA + NAD+ <=> Glutaryl-CoA + CO2 + NADH + H+ (R01933, EC 1.2.1.-). Catalysed by dihydrolipoyl dehydrogenase: lpdA.
Deacetylcephalosporin C <=> Cephalosporin C. Cephalosporin C + H2O <=> Deacetylcephalosporin C + Acetate (R03062, EC 3.1.1.41). Catalysed by cephalosporin-C deacetylase: EI981_22675, EI981_22770.
Indole <=> L-Tryptophan. L-Serine + Indole <=> L-Tryptophan + H2O (R00674, EC 4.2.1.20). Catalysed by tryptophan synthase alpha chain: EI981_10390; tryptophan synthase beta chain: trpB.
S-Adenosyl-L-methionine <=> S-Adenosylmethioninamine. S-Adenosyl-L-methionine + H+ <=> S-Adenosylmethioninamine + CO2 (R00178, EC 4.1.1.50). Catalysed by S-adenosylmethionine decarboxylase: EI981_23180.
meso-2,6-Diaminoheptanedioate <=> L-2-Amino-6-oxoheptanedioate. meso-2,6-Diaminoheptanedioate + NADP+ + H2O <=> L-2-Amino-6-oxoheptanedioate + Ammonia + NADPH + H+ (R02755, EC 1.4.1.16). Catalysed by diaminopimelate dehydrogenase: EI981_02905.
L-Arginine <=> Agmatine. L-Arginine <=> Agmatine + CO2 (R00566, EC 4.1.1.19). Catalysed by arginine decarboxylase: EI981_09060, EI981_15575.
Agmatine <=> Putrescine. Agmatine + H2O <=> Putrescine + Urea (R01157, EC 3.5.3.11). Catalysed by agmatinase: speB (EI981_00550).
Agmatine <=> N1-[(S)-3-amino-3-carboxypropyl]agmatine. N1-[(S)-3-amino-3-carboxypropyl]agmatine + NADP+ + H2O <=> Agmatine + L-Aspartate 4-semialdehyde + NADPH + H+ (R13291, EC 1.5.1.55). Catalysed by carboxyaminopropylagmatine dehydrogenase: EI981_01370.
N1-[(S)-3-amino-3-carboxypropyl]agmatine <=> N1-(3-Aminopropyl)agmatine. N1-[(S)-3-amino-3-carboxypropyl]agmatine <=> N1-(3-Aminopropyl)agmatine + CO2 (R13284, EC 4.1.1.127). Catalysed by carboxyaminopropylagmatine decarboxylase: nspC (EI981_01365).
Prephenate <=> 3-(4-Hydroxyphenyl)pyruvate. Prephenate + NAD+ <=> 3-(4-Hydroxyphenyl)pyruvate + CO2 + NADH + H+ (R01728, EC 1.3.1.12). Catalysed by prephenate dehydrogenase: EI981_10400.
Isocitrate <=> Oxalosuccinate. Isocitrate + NADP+ <=> Oxalosuccinate + NADPH + H+ (R01899, EC 1.1.1.42). Catalysed by isocitrate dehydrogenase: EI981_19920.
Oxalosuccinate <=> 2-Oxoglutarate. Oxalosuccinate <=> 2-Oxoglutarate + CO2 (R00268, EC 1.1.1.42). Catalysed by isocitrate dehydrogenase: EI981_19920.
(S)-Malate <=> Oxaloacetate. (S)-Malate + Quinone <=> Oxaloacetate + Hydroquinone (R00361, EC 1.1.5.4). Catalysed by malate dehydrogenase (quinone): EI981_27800.
(S)-Malate <=> Fumarate. (S)-Malate <=> Fumarate + H2O (R01082, EC 4.2.1.2). Catalysed by fumarate hydratase, class I: EI981_19900.
D-Glucose 1-phosphate <=> alpha-D-Glucose 6-phosphate (R00959, EC 5.4.2.2). Catalysed by phosphoglucomutase: EI981_26420.
alpha-D-Glucose 6-phosphate <=> beta-D-Glucose 6-phosphate (R02739, EC 5.3.1.9). Catalysed by glucose-6-phosphate isomerase: EI981_21680.
beta-D-Glucose 6-phosphate <=> D-Glucono-1,5-lactone 6-phosphate. beta-D-Glucose 6-phosphate + NADP+ <=> D-Glucono-1,5-lactone 6-phosphate + NADPH + H+ (R02736, EC 1.1.1.363, 1.1.1.49). Catalysed by glucose-6-phosphate 1-dehydrogenase: EI981_24040.
D-Glucono-1,5-lactone 6-phosphate <=> 6-Phospho-D-gluconate. D-Glucono-1,5-lactone 6-phosphate + H2O <=> 6-Phospho-D-gluconate (R02035, EC 3.1.1.31). Catalysed by 6-phosphogluconolactonase: EI981_03050, EI981_18170.
6-Phospho-D-gluconate <=> D-Ribulose 5-phosphate. 6-Phospho-D-gluconate + NADP+ <=> D-Ribulose 5-phosphate + CO2 + NADPH + H+ (R01528, EC 1.1.1.44). Catalysed by 6-phosphogluconate dehydrogenase: gndA (EI981_09080), gnd (EI981_28875).
6-Phospho-D-gluconate <=> D-Ribulose 5-phosphate. 6-Phospho-D-gluconate + NAD+ <=> D-Ribulose 5-phosphate + CO2 + NADH + H+ (R10221, EC 1.1.1.343). Catalysed by 6-phosphogluconate dehydrogenase: gndA, gnd.
beta-D-Glucose 6-phosphate <=> D-Glucono-1,5-lactone 6-phosphate. beta-D-Glucose 6-phosphate + NAD+ <=> D-Glucono-1,5-lactone 6-phosphate + NADH + H+ (R10907, EC 1.1.1.363). Catalysed by glucose-6-phosphate 1-dehydrogenase: EI981_24040.
alpha-D-Glucose 6-phosphate <=> beta-D-Fructose 6-phosphate (R02740, EC 5.3.1.9). Catalysed by glucose-6-phosphate isomerase: EI981_21680.
alpha-D-Glucose 6-phosphate <=> D-Fructose 6-phosphate (R13199, EC 5.3.1.9). Catalysed by glucose-6-phosphate isomerase: EI981_21680.
D-Glucose 1-phosphate <=> D-Glucose 6-phosphate (R08639, EC 5.4.2.2). Catalysed by phosphoglucomutase: EI981_26420.
D-Glucose 6-phosphate <=> D-Glucose. ATP + D-Glucose <=> ADP + D-Glucose 6-phosphate (R00299, EC 2.7.1.2). Catalysed by glucokinase: EI981_00930, EI981_02380, EI981_08860, EI981_23330.
D-Gluconic acid <=> 6-Phospho-D-gluconate. ATP + D-Gluconic acid <=> ADP + 6-Phospho-D-gluconate (R01737, EC 2.7.1.12). Catalysed by gluconokinase: gntK (EI981_12815), gntK (EI981_28885).
D-Glucose 6-phosphate <=> D-Fructose 6-phosphate (R00771, EC 5.3.1.9). Catalysed by glucose-6-phosphate isomerase: EI981_21680.
1D-myo-Inositol 3-phosphate <=> myo-Inositol. 1D-myo-Inositol 3-phosphate + H2O <=> myo-Inositol + Orthophosphate (R01187, EC 3.1.3.25). Catalysed by myo-inositol-1(or 4)-monophosphatase: EI981_03745.
Starch <=> D-Glucose 1-phosphate. Starch + Orthophosphate <=> Amylose + D-Glucose 1-phosphate (R02111, EC 2.4.1.1). Catalysed by glycogen phosphorylase: glgP (EI981_05390); pullulanase: pulA (EI981_02700).
Starch <=> Maltose + Dextrin. Starch <=> Dextrin + Maltose (R02112, EC 3.2.1.133). Catalysed by cyclomaltodextrinase / maltogenic alpha-amylase / neopullulanase: EI981_02720, EI981_11570, EI981_22835.
Maltodextrin <=> Maltose. Maltodextrin + H2O <=> Maltose (R11262, EC 3.2.1.133). Catalysed by cyclomaltodextrinase / maltogenic alpha-amylase / neopullulanase: EI981_02720, EI981_11570, EI981_22835.
alpha,alpha-Trehalose <=> D-Glucose. alpha,alpha-Trehalose + Orthophosphate <=> D-Glucose + beta-D-Glucose 1-phosphate (R02727, EC 2.4.1.64). Catalysed by alpha,alpha-trehalose phosphorylase: EI981_27380.
L-Homoserine <=> O-Succinyl-L-homoserine. Succinyl-CoA + L-Homoserine <=> CoA + O-Succinyl-L-homoserine (R01777, EC 2.3.1.46). Catalysed by homoserine O-acetyltransferase/O-succinyltransferase: EI981_14220, EI981_22225; homoserine O-succinyltransferase/O-acetyltransferase: metA (EI981_20950).
O-Succinyl-L-homoserine <=> Succinate + L-Cystathionine. O-Succinyl-L-homoserine + L-Cysteine <=> L-Cystathionine + Succinate (R03260, EC 2.5.1.48). Catalysed by cystathionine gamma-synthase: EI981_15635, EI981_20945.
Succinate <=> Succinyl-CoA. ATP + Succinate + CoA <=> ADP + Orthophosphate + Succinyl-CoA (R00405, EC 6.2.1.5). Catalysed by succinyl-CoA synthetase alpha subunit: sucD (EI981_17890); succinyl-CoA synthetase beta subunit: EI981_17895.
Succinate <=> Fumarate. Quinone + Succinate <=> Hydroquinone + Fumarate (R02164, EC 1.3.5.1). Catalysed by succinate dehydrogenase flavoprotein subunit: sdhA (EI981_23640); succinate dehydrogenase iron-sulfur subunit: sdhB (EI981_23635); succinate dehydrogenase cytochrome b subunit: EI981_23645.
L-Threonine <=> 2-Oxobutanoate. L-Threonine <=> 2-Oxobutanoate + Ammonia (R00996, EC 4.3.1.19). Catalysed by threonine dehydratase: ilvA.
Fe-coproporphyrin III <=> Coproporphyrin III. Fe-coproporphyrin III + 2 H+ <=> Coproporphyrin III + Fe2+ (R11329, EC 4.99.1.9). Catalysed by protoporphyrin/coproporphyrin ferrochelatase: EI981_09640, EI981_19515.
Aminofructose 6-phosphate <=> Iminoerythrose 4-phosphate. Aminofructose 6-phosphate + D-Ribose 5-phosphate <=> Iminoerythrose 4-phosphate + Sedoheptulose 7-phosphate (R06590, EC 2.2.1.1). Catalysed by transketolase: tkt.
4,4'-Diaponeurosporene <=> 4,4'-Diaponeurosporenic acid. 4,4'-Diaponeurosporene + 3 Reduced acceptor + 3 Oxygen <=> 4,4'-Diaponeurosporenic acid + 3 Acceptor + 4 H2O (R07654). Catalysed by diapolycopene oxygenase: crtI (EI981_26715).
4,4'-Diapolycopene <=> 4,4'-Diapolycopenedial. 4,4'-Diapolycopene + 4 Reduced acceptor + 4 Oxygen <=> 4,4'-Diapolycopenedial + 4 Acceptor + 6 H2O (R09671, EC 1.14.99.44). Catalysed by diapolycopene oxygenase: crtI.
AMP <=> ADP. ATP + AMP <=> 2 ADP (R00127, EC 2.7.4.3). Catalysed by adenylate kinase: EI981_25395.
IMP <=> 1-(5'-Phosphoribosyl)-5-formamido-4-imidazolecarboxamide. IMP + H2O <=> 1-(5'-Phosphoribosyl)-5-formamido-4-imidazolecarboxamide (R01127, EC 3.5.4.10). Catalysed by phosphoribosylaminoimidazolecarboxamide formyltransferase / IMP cyclohydrolase: purH (EI981_04260).
IMP <=> Xanthosine 5'-phosphate. IMP + NAD+ + H2O <=> Xanthosine 5'-phosphate + NADH + H+ (R01130, EC 1.1.1.205). Catalysed by IMP dehydrogenase: guaB (EI981_00420).
Xanthosine 5'-phosphate <=> Xanthine. Xanthosine 5'-phosphate + Diphosphate <=> Xanthine + 5-Phospho-alpha-D-ribose 1-diphosphate (R02142, EC 2.4.2.22, 2.4.2.8). Catalysed by hypoxanthine phosphoribosyltransferase: hpt (EI981_00300); xanthine phosphoribosyltransferase: EI981_03370, EI981_19195.
Xanthosine 5'-phosphate <=> Xanthosine. Xanthosine 5'-phosphate + H2O <=> Xanthosine + Orthophosphate (R02719, EC 3.1.3.5). Catalysed by 5'-nucleotidase: EI981_20700.
Xanthosine <=> Xanthine. Xanthosine + Orthophosphate <=> Xanthine + alpha-D-Ribose 1-phosphate (R02297, EC 2.4.2.1). Catalysed by purine-nucleoside phosphorylase: EI981_10040, EI981_10855; purine-nucleoside phosphorylase: deoD (EI981_05085); purine/pyrimidine-nucleoside phosphorylase: EI981_21805.
L-Asparagine <=> L-Aspartate. L-Asparagine + H2O <=> L-Aspartate + Ammonia (R00485, EC 3.5.1.1). Catalysed by L-asparaginase: EI981_16545.
Sulfate <=> Adenylyl sulfate. ATP + Sulfate <=> Diphosphate + Adenylyl sulfate (R00529, EC 2.7.7.4). Catalysed by sulfate adenylyltransferase: sat (EI981_25090).
L-Asparagine <=> L-Aspartate. ATP + L-Aspartate + L-Glutamine + H2O <=> AMP + Diphosphate + L-Asparagine + L-Glutamate (R00578, EC 6.3.5.4). Catalysed by asparagine synthase (glutamine-hydrolysing): asnB (EI981_23355).
(S)-Lactate <=> Pyruvate. (S)-Lactate + NAD+ <=> Pyruvate + NADH + H+ (R00703, EC 1.1.1.27). Catalysed by L-lactate dehydrogenase: EI981_11680.
Ethanol <=> Acetaldehyde. Ethanol + NAD+ <=> Acetaldehyde + NADH + H+ (R00754, EC 1.1.1.1). Catalysed by acetaldehyde dehydrogenase / alcohol dehydrogenase: EI981_09650.
5-Phosphoribosylamine <=> 5-Phospho-alpha-D-ribose 1-diphosphate. 5-Phosphoribosylamine + Diphosphate + L-Glutamate <=> L-Glutamine + 5-Phospho-alpha-D-ribose 1-diphosphate + H2O (R01072, EC 2.4.2.14). Catalysed by amidophosphoribosyltransferase: EI981_04245.
L-Leucine <=> 4-Methyl-2-oxopentanoate. L-Leucine + 2-Oxoglutarate <=> 4-Methyl-2-oxopentanoate + L-Glutamate (R01090, EC 2.6.1.42). Catalysed by branched-chain amino acid aminotransferase: EI981_10870, ilvE.
Butanoyl-CoA <=> Crotonoyl-CoA. Butanoyl-CoA + NAD+ <=> Crotonoyl-CoA + NADH + H+ (R01171, EC 1.3.1.44). Catalysed by enoyl-[acyl-carrier protein] reductase / trans-2-enoyl-CoA reductase (NAD+): EI981_15195, EI981_16260.
alpha-D-Glucose <=> beta-D-Glucose (R01602, EC 5.1.3.3). Catalysed by aldose 1-epimerase: EI981_18180, EI981_23940.
beta-D-Glucose <=> beta-D-Glucose 6-phosphate. ATP + beta-D-Glucose <=> ADP + beta-D-Glucose 6-phosphate (R01600, EC 2.7.1.2). Catalysed by glucokinase: EI981_00930, EI981_02380, EI981_08860, EI981_23330.
Apo-[acyl-carrier protein] <=> Acyl-carrier protein. CoA + Apo-[acyl-carrier protein] <=> Adenosine 3',5'-bisphosphate + Acyl-carrier protein (R01625, EC 2.7.8.7). Catalysed by holo-[acyl-carrier protein] synthase: EI981_03650.
alpha-D-Glucose <=> alpha-D-Glucose 6-phosphate. ATP + alpha-D-Glucose <=> ADP + alpha-D-Glucose 6-phosphate (R01786, EC 2.7.1.2). Catalysed by glucokinase: EI981_00930, EI981_02380, EI981_08860, EI981_23330.
N-Acetylornithine <=> N-Acetyl-L-glutamate 5-semialdehyde. N-Acetylornithine + 2-Oxoglutarate <=> N-Acetyl-L-glutamate 5-semialdehyde + L-Glutamate (R02283, EC 2.6.1.11). Catalysed by acetylornithine/N-succinyldiaminopimelate aminotransferase: EI981_15605, EI981_26145.
Prunasin <=> Mandelonitrile. Prunasin + H2O <=> Mandelonitrile + D-Glucose (R02558, EC 3.2.1.21). Catalysed by beta-glucosidase: EI981_00885, EI981_00890, EI981_01760, bglX, EI981_06415, EI981_07265, EI981_07515, EI981_07750, EI981_16815, EI981_18850.
(R,R)-Butane-2,3-diol <=> (R)-Acetoin. (R,R)-Butane-2,3-diol + NAD+ <=> (R)-Acetoin + NADH + H+ (R02946, EC 1.1.1.4). Catalysed by (R,R)-butanediol dehydrogenase / meso-butanediol dehydrogenase / diacetyl reductase: EI981_08270; meso-butanediol dehydrogenase / (S,S)-butanediol dehydrogenase / diacetyl reductase: EI981_14665.
Prunasin <=> Amygdalin. Prunasin + D-Glucose <=> Amygdalin + H2O (R02985, EC 3.2.1.21). Catalysed by beta-glucosidase: EI981_00885, EI981_00890, EI981_01760, bglX, EI981_06415, EI981_07265, EI981_07515, EI981_07750, EI981_16815, EI981_18850.
Links (S)-2-Methylbutanoyl-CoA and CoA. (S)-2-Methylbutanoyl-CoA + Enzyme N6-(dihydrolipoyl)lysine <=> CoA + [Dihydrolipoyllysine-residue (2-methylpropanoyl)transferase] S-(2-methylbutanoyl)dihydrolipoyllysine (R03174, EC 2.3.1.168). Catalysed by 2-oxoisovalerate dehydrogenase E2 component (dihydrolipoyl transacylase): EI981_09980.
(S,S)-Butane-2,3-diol <=> (S)-Acetoin. (S,S)-Butane-2,3-diol + NAD+ <=> (S)-Acetoin + NADH + H+ (R03707, EC 1.1.1.76). Catalysed by meso-butanediol dehydrogenase / (S,S)-butanediol dehydrogenase / diacetyl reductase: EI981_14665.
5-Phosphoribosylamine <=> 5'-Phosphoribosylglycinamide. ATP + 5-Phosphoribosylamine + Glycine <=> ADP + Orthophosphate + 5'-Phosphoribosylglycinamide (R04144, EC 6.3.4.13). Catalysed by phosphoribosylamine---glycine ligase: purD (EI981_04265).
5'-Phosphoribosylglycinamide <=> 5'-Phosphoribosyl-N-formylglycinamide. 10-Formyltetrahydrofolate + 5'-Phosphoribosylglycinamide <=> Tetrahydrofolate + 5'-Phosphoribosyl-N-formylglycinamide (R04325, EC 2.1.2.2). Catalysed by phosphoribosylglycinamide formyltransferase 1: purN (EI981_04255).
5'-Phosphoribosyl-N-formylglycinamide <=> 2-(Formamido)-N1-(5'-phosphoribosyl)acetamidine. ATP + 5'-Phosphoribosyl-N-formylglycinamide + L-Glutamine + H2O <=> ADP + Orthophosphate + 2-(Formamido)-N1-(5'-phosphoribosyl)acetamidine + L-Glutamate (R04463, EC 6.3.5.3). Catalysed by phosphoribosylformylglycinamidine synthase subunit PurS: purS (EI981_04230); phosphoribosylformylglycinamidine synthase subunit PurQ / glutaminase: purQ; phosphoribosylformylglycinamidine synthase subunit PurL: purL (EI981_04240).
2-(Formamido)-N1-(5'-phosphoribosyl)acetamidine <=> Aminoimidazole ribotide. ATP + 2-(Formamido)-N1-(5'-phosphoribosyl)acetamidine <=> ADP + Orthophosphate + Aminoimidazole ribotide (R04208, EC 6.3.3.1). Catalysed by phosphoribosylformylglycinamidine cyclo-ligase: EI981_04250.
Aminoimidazole ribotide <=> 5-Carboxyamino-1-(5-phospho-D-ribosyl)imidazole. ATP + Aminoimidazole ribotide + HCO3- <=> ADP + Orthophosphate + 5-Carboxyamino-1-(5-phospho-D-ribosyl)imidazole (R07404, EC 6.3.4.18). Catalysed by 5-(carboxyamino)imidazole ribonucleotide synthase: purK (EI981_04215).
5-Carboxyamino-1-(5-phospho-D-ribosyl)imidazole <=> 1-(5-Phospho-D-ribosyl)-5-amino-4-imidazolecarboxylate (R07405, EC 5.4.99.18). Catalysed by 5-(carboxyamino)imidazole ribonucleotide mutase: purE (EI981_04210).
1-(5-Phospho-D-ribosyl)-5-amino-4-imidazolecarboxylate <=> 1-(5'-Phosphoribosyl)-5-amino-4-(N-succinocarboxamide)-imidazole. ATP + 1-(5-Phospho-D-ribosyl)-5-amino-4-imidazolecarboxylate + L-Aspartate <=> ADP + Orthophosphate + 1-(5'-Phosphoribosyl)-5-amino-4-(N-succinocarboxamide)-imidazole (R04591, EC 6.3.2.6). Catalysed by phosphoribosylaminoimidazole-succinocarboxamide synthase: EI981_04225.
1-(5'-Phosphoribosyl)-5-amino-4-(N-succinocarboxamide)-imidazole <=> 1-(5'-Phosphoribosyl)-5-amino-4-imidazolecarboxamide. 1-(5'-Phosphoribosyl)-5-amino-4-(N-succinocarboxamide)-imidazole <=> Fumarate + 1-(5'-Phosphoribosyl)-5-amino-4-imidazolecarboxamide (R04559, EC 4.3.2.2). Catalysed by adenylosuccinate lyase: purB (EI981_04220).
1-(5'-Phosphoribosyl)-5-amino-4-imidazolecarboxamide <=> 1-(5'-Phosphoribosyl)-5-formamido-4-imidazolecarboxamide. 10-Formyltetrahydrofolate + 1-(5'-Phosphoribosyl)-5-amino-4-imidazolecarboxamide <=> Tetrahydrofolate + 1-(5'-Phosphoribosyl)-5-formamido-4-imidazolecarboxamide (R04560, EC 2.1.2.3). Catalysed by phosphoribosylaminoimidazolecarboxamide formyltransferase / IMP cyclohydrolase: purH.
5'-Phosphoribosylglycinamide <=> 5'-Phosphoribosyl-N-formylglycinamide. Formate + ATP + 5'-Phosphoribosylglycinamide <=> ADP + Orthophosphate + 5'-Phosphoribosyl-N-formylglycinamide (R06974, EC 6.3.1.21). Catalysed by phosphoribosylglycinamide formyltransferase 2: EI981_10765.
2-Octaprenyl-6-methoxy-1,4-benzoquinone <=> 2-Octaprenyl-3-methyl-6-methoxy-1,4-benzoquinone. 2-Octaprenyl-6-methoxy-1,4-benzoquinone + S-Adenosyl-L-methionine <=> 2-Octaprenyl-3-methyl-6-methoxy-1,4-benzoquinone + S-Adenosyl-L-homocysteine (R04990). Catalysed by demethylmenaquinone methyltransferase / 2-methoxy-6-polyprenyl-1,4-benzoquinol methylase: EI981_10320.
Ethanol <=> Acetaldehyde. Ethanol + 2 Ferricytochrome c <=> 2 Ferrocytochrome c + Acetaldehyde + 2 H+ (R05198, EC 1.1.2.8). Catalysed by alcohol dehydrogenase (cytochrome c): EI981_12625.
meso-2,3-Butanediol <=> (S)-Acetoin. meso-2,3-Butanediol + NAD+ <=> (S)-Acetoin + NADH + H+ (R10504, EC 1.1.1.-). Catalysed by (R,R)-butanediol dehydrogenase / meso-butanediol dehydrogenase / diacetyl reductase: EI981_08270.
meso-2,3-Butanediol <=> (R)-Acetoin. meso-2,3-Butanediol + NAD+ <=> (R)-Acetoin + NADH + H+ (R10505, EC 1.1.1.-). Catalysed by meso-butanediol dehydrogenase / (S,S)-butanediol dehydrogenase / diacetyl reductase: EI981_14665.
Links Sinigrin and Sinigrin-6-phosphate. Sinigrin + Protein N(pi)-phospho-L-histidine <=> Sinigrin-6-phosphate + Protein histidine (R13791, EC 2.7.1.-). Catalysed by beta-glucoside PTS system EIICBA component: EI981_07355.
UDP-glucose <=> D-Glucose 1-phosphate. UTP + D-Glucose 1-phosphate <=> Diphosphate + UDP-glucose (R00289, EC 2.7.7.9). Catalysed by UTP--glucose-1-phosphate uridylyltransferase: galU (EI981_04390), galU (EI981_14775), galU (EI981_25900).
D-Fructose <=> D-Fructose 6-phosphate. ATP + D-Fructose <=> ADP + D-Fructose 6-phosphate (R00760, EC 2.7.1.4). Catalysed by fructokinase: EI981_18625.
Sucrose <=> D-Fructose. Sucrose + H2O <=> D-Fructose + D-Glucose (R00801, EC 3.2.1.20, 3.2.1.26). Catalysed by alpha-glucosidase: EI981_02415; beta-fructofuranosidase: EI981_06570.
(S)-3-Methyl-2-oxopentanoic acid + Enzyme N6-(lipoyl)lysine <=> [Dihydrolipoyllysine-residue (2-methylpropanoyl)transferase] S-(2-methylbutanoyl)dihydrolipoyllysine + CO2 (R04225, EC 1.2.4.4). Catalysed by 2-oxoisovalerate dehydrogenase E1 component subunit alpha: EI981_09970; 2-oxoisovalerate dehydrogenase E1 component subunit beta: EI981_09975.
Enzyme N6-(dihydrolipoyl)lysine + NAD+ <=> Enzyme N6-(lipoyl)lysine + NADH + H+ (R07618, EC 1.8.1.4). Catalysed by dihydrolipoyl dehydrogenase: lpdA.
Sinigrin-6-phosphate + H2O <=> Allyl isothiocyanate + Sulfate + D-Glucose 6-phosphate (R13792, EC 3.2.1.86). Catalysed by 6-phospho-beta-glucosidase: EI981_07360.

Other genes on the map
EI981_21220: nitric oxide synthase [K00491; EC 1.14.14.47]
plsX (EI981_18040): phosphate acyltransferase PlsX [K03621; EC 2.3.1.274]

Modules complete in this genome
Lysine biosynthesis, DAP aminotransferase pathway, aspartate => lysine (M00527)
Valine/isoleucine biosynthesis, pyruvate => valine / 2-oxobutanoate => isoleucine (M00019)
Cysteine biosynthesis, serine => cysteine (M00021)
Shikimate pathway, phosphoenolpyruvate + erythrose-4P => chorismate (M00022)
Riboflavin biosynthesis, plants and bacteria, GTP => riboflavin/FMN/FAD (M00125)
C10-C20 isoprenoid biosynthesis, bacteria (M00364)
Histidine biosynthesis, PRPP => histidine (M00026)
Pantothenate biosynthesis, valine/L-aspartate => pantothenate (M00119)
Threonine biosynthesis, aspartate => homoserine => threonine (M00018)
Heme biosynthesis, plants and bacteria, glutamate => heme (M00121)
C5 isoprenoid biosynthesis, non-mevalonate pathway (M00096)
Leucine biosynthesis, 2-oxoisovalerate => 2-oxoisocaproate (M00432)
dTDP-L-Rha biosynthesis, Glc-1P => dTDP-L-Rha (M00793)
